Pathway: Biosynthesis of amino acids - Bacteroides cellulosilyticus
KEGG pathway bcel01230
Organism: Bacteroides cellulosilyticus (Prokaryotes > Bacteria > Bacteroidota > Bacteroides)
The steps and any description are KEGG's general ones. This genome's genes are matched to them by orthology.
Class: Pathway map

[Valine/isoleucine biosynthesis, pyruvate => valine / 2-oxobutanoate => isoleucine (module M00019, complete in this genome)]
Step 1: Pyruvate => (S)-2-Acetolactate. (S)-2-Acetolactate + CO2 <=> 2 Pyruvate (R00226, EC 2.2.1.6). Catalysed by acetolactate synthase I/II/III large subunit: ilvG (BcellWH2_01550); acetolactate synthase I/III small subunit: ilvH (BcellWH2_01549).
Step 2: (S)-2-Acetolactate <=> 3-Hydroxy-3-methyl-2-oxobutanoic acid (R05071, EC 1.1.1.86). Catalysed by ketol-acid reductoisomerase: ilvC (BcellWH2_01547).
Step 3: 3-Hydroxy-3-methyl-2-oxobutanoic acid => (R)-2,3-Dihydroxy-3-methylbutanoate. (R)-2,3-Dihydroxy-3-methylbutanoate + NADP+ <=> 3-Hydroxy-3-methyl-2-oxobutanoic acid + NADPH + H+ (R04440, EC 1.1.1.86). Catalysed by ketol-acid reductoisomerase: ilvC.
Alternative to steps 2-3: (S)-2-Acetolactate => (R)-2,3-Dihydroxy-3-methylbutanoate. (R)-2,3-Dihydroxy-3-methylbutanoate + NADP+ <=> (S)-2-Acetolactate + NADPH + H+ (R04439, EC 1.1.1.86). Catalysed by ketol-acid reductoisomerase: ilvC.
Step 4: (R)-2,3-Dihydroxy-3-methylbutanoate => 3-Methyl-2-oxobutanoic acid. (R)-2,3-Dihydroxy-3-methylbutanoate <=> 3-Methyl-2-oxobutanoic acid + H2O (R04441, EC 4.2.1.9). Catalysed by dihydroxy-acid dehydratase: ilvD (BcellWH2_01551).
Step 5: 3-Methyl-2-oxobutanoic acid <=> L-Valine. L-Valine + 2-Oxoglutarate <=> 3-Methyl-2-oxobutanoic acid + L-Glutamate (R01214, EC 2.6.1.42). Catalysed by branched-chain amino acid aminotransferase: ilvE (BcellWH2_01818).
Step 6: New starting compound: 2-Oxobutanoate => (S)-2-Aceto-2-hydroxybutanoate. Pyruvate + 2-Oxobutanoate <=> (S)-2-Aceto-2-hydroxybutanoate + CO2 (R08648, EC 2.2.1.6). Catalysed by acetolactate synthase I/II/III large subunit: ilvG; acetolactate synthase I/III small subunit: ilvH.
Step 7: (S)-2-Aceto-2-hydroxybutanoate <=> (R)-3-Hydroxy-3-methyl-2-oxopentanoate (R05069, EC 1.1.1.86). Catalysed by ketol-acid reductoisomerase: ilvC.
Step 8: (R)-3-Hydroxy-3-methyl-2-oxopentanoate => (R)-2,3-Dihydroxy-3-methylpentanoate. (R)-2,3-Dihydroxy-3-methylpentanoate + NADP+ <=> (R)-3-Hydroxy-3-methyl-2-oxopentanoate + NADPH + H+ (R05068, EC 1.1.1.86). Catalysed by ketol-acid reductoisomerase: ilvC.
Step 9: (R)-2,3-Dihydroxy-3-methylpentanoate => (S)-3-Methyl-2-oxopentanoic acid. (R)-2,3-Dihydroxy-3-methylpentanoate <=> (S)-3-Methyl-2-oxopentanoic acid + H2O (R05070, EC 4.2.1.9). Catalysed by dihydroxy-acid dehydratase: ilvD.
Step 10: (S)-3-Methyl-2-oxopentanoic acid <=> L-Isoleucine. L-Isoleucine + 2-Oxoglutarate <=> (S)-3-Methyl-2-oxopentanoic acid + L-Glutamate (R02199, EC 2.6.1.42). Catalysed by branched-chain amino acid aminotransferase: ilvE.

[Lysine biosynthesis, DAP aminotransferase pathway, aspartate => lysine (module M00527, complete in this genome)]
Step 1: L-Aspartate => 4-Phospho-L-aspartate. ATP + L-Aspartate <=> ADP + 4-Phospho-L-aspartate (R00480, EC 2.7.2.4). Catalysed by aspartate kinase: lysC_1 (BcellWH2_02019), lysC_2 (BcellWH2_05055); bifunctional aspartokinase / homoserine dehydrogenase 1: thrA (BcellWH2_03608).
Step 2: 4-Phospho-L-aspartate => L-Aspartate 4-semialdehyde. L-Aspartate 4-semialdehyde + Orthophosphate + NADP+ <=> 4-Phospho-L-aspartate + NADPH + H+ (R02291, EC 1.2.1.11). Catalysed by aspartate-semialdehyde dehydrogenase: asd (BcellWH2_02222).
Step 3: L-Aspartate 4-semialdehyde => (2S,4S)-4-Hydroxy-2,3,4,5-tetrahydrodipicolinate. L-Aspartate 4-semialdehyde + Pyruvate <=> (2S,4S)-4-Hydroxy-2,3,4,5-tetrahydrodipicolinate + H2O (R10147, EC 4.3.3.7). Catalysed by 4-hydroxy-tetrahydrodipicolinate synthase: dapA (BcellWH2_05361).
Step 4: (2S,4S)-4-Hydroxy-2,3,4,5-tetrahydrodipicolinate => 2,3,4,5-Tetrahydrodipicolinate. 2,3,4,5-Tetrahydrodipicolinate + NAD+ + H2O <=> (2S,4S)-4-Hydroxy-2,3,4,5-tetrahydrodipicolinate + NADH + H+ (R04198, EC 1.17.1.8). Catalysed by 4-hydroxy-tetrahydrodipicolinate reductase: dapB (BcellWH2_02532). Alternatively: 2,3,4,5-Tetrahydrodipicolinate + NADP+ + H2O <=> (2S,4S)-4-Hydroxy-2,3,4,5-tetrahydrodipicolinate + NADPH + H+ (R04199, EC 1.17.1.8). Catalysed by 4-hydroxy-tetrahydrodipicolinate reductase: dapB.
Step 5: 2,3,4,5-Tetrahydrodipicolinate => LL-2,6-Diaminoheptanedioate. LL-2,6-Diaminoheptanedioate + 2-Oxoglutarate <=> 2,3,4,5-Tetrahydrodipicolinate + L-Glutamate + H2O (R07613, EC 2.6.1.83). Catalysed by LL-diaminopimelate aminotransferase: dapL_1 (BcellWH2_01754), dapL_2 (BcellWH2_05258).
Step 6: LL-2,6-Diaminoheptanedioate <=> meso-2,6-Diaminoheptanedioate (R02735, EC 5.1.1.7). Catalysed by diaminopimelate epimerase: dapF (BcellWH2_05259).
Step 7: meso-2,6-Diaminoheptanedioate => L-Lysine. meso-2,6-Diaminoheptanedioate <=> L-Lysine + CO2 (R00451, EC 4.1.1.20). Catalysed by diaminopimelate decarboxylase: lysA (BcellWH2_05056).

[Histidine biosynthesis, PRPP => histidine (module M00026, complete in this genome)]
Step 1: 5-Phospho-alpha-D-ribose 1-diphosphate => 1-(5-Phospho-D-ribosyl)-ATP. 1-(5-Phospho-D-ribosyl)-ATP + Diphosphate <=> ATP + 5-Phospho-alpha-D-ribose 1-diphosphate (R01071, EC 2.4.2.17). Catalysed by ATP phosphoribosyltransferase: hisG (BcellWH2_01075).
Step 2: 1-(5-Phospho-D-ribosyl)-ATP => Phosphoribosyl-AMP. 1-(5-Phospho-D-ribosyl)-ATP + H2O <=> Phosphoribosyl-AMP + Diphosphate (R04035, EC 3.6.1.31). Catalysed by phosphoribosyl-AMP cyclohydrolase / phosphoribosyl-ATP pyrophosphohydrolase: hisE (BcellWH2_05053).
Step 3: Phosphoribosyl-AMP => 5-(5-Phospho-D-ribosylaminoformimino)-1-(5-phosphoribosyl)-imidazole-4-carboxamide. Phosphoribosyl-AMP + H2O <=> 5-(5-Phospho-D-ribosylaminoformimino)-1-(5-phosphoribosyl)-imidazole-4-carboxamide (R04037, EC 3.5.4.19). Catalysed by phosphoribosyl-AMP cyclohydrolase / phosphoribosyl-ATP pyrophosphohydrolase: hisE.
Step 4: 5-(5-Phospho-D-ribosylaminoformimino)-1-(5-phosphoribosyl)-imidazole-4-carboxamide <=> N-(5'-Phospho-D-1'-ribulosylformimino)-5-amino-1-(5''-phospho-D-ribosyl)-4-imidazolecarboxamide (R04640, EC 5.3.1.16). Catalysed by phosphoribosylformimino-5-aminoimidazole carboxamide ribotide isomerase: hisA (BcellWH2_05051).
Step 5: N-(5'-Phospho-D-1'-ribulosylformimino)-5-amino-1-(5''-phospho-D-ribosyl)-4-imidazolecarboxamide => D-erythro-1-(Imidazol-4-yl)glycerol 3-phosphate. N-(5'-Phospho-D-1'-ribulosylformimino)-5-amino-1-(5''-phospho-D-ribosyl)-4-imidazolecarboxamide + L-Glutamine <=> D-erythro-1-(Imidazol-4-yl)glycerol 3-phosphate + 1-(5'-Phosphoribosyl)-5-amino-4-imidazolecarboxamide + L-Glutamate (R04558, EC 4.3.2.10). Catalysed by imidazole glycerol-phosphate synthase subunit HisF: hisF (BcellWH2_05052); imidazole glycerol-phosphate synthase subunit HisH: hisH (BcellWH2_05050).
Step 6: D-erythro-1-(Imidazol-4-yl)glycerol 3-phosphate => 3-(Imidazol-4-yl)-2-oxopropyl phosphate. D-erythro-1-(Imidazol-4-yl)glycerol 3-phosphate <=> 3-(Imidazol-4-yl)-2-oxopropyl phosphate + H2O (R03457, EC 4.2.1.19). Catalysed by imidazoleglycerol-phosphate dehydratase / histidinol-phosphatase: hisB (BcellWH2_01072).
Step 7: 3-(Imidazol-4-yl)-2-oxopropyl phosphate => L-Histidinol phosphate. L-Histidinol phosphate + 2-Oxoglutarate <=> 3-(Imidazol-4-yl)-2-oxopropyl phosphate + L-Glutamate (R03243, EC 2.6.1.9). Catalysed by histidinol-phosphate aminotransferase: hisC (BcellWH2_01073).
Step 8: L-Histidinol phosphate => L-Histidinol. L-Histidinol phosphate + H2O <=> L-Histidinol + Orthophosphate (R03013, EC 3.1.3.15). Catalysed by imidazoleglycerol-phosphate dehydratase / histidinol-phosphatase: hisB; histidinol-phosphatase (PHP family): hisK (BcellWH2_01044), BcellWH2_04201.
Step 9: L-Histidinol => L-Histidinal. L-Histidinol + NAD+ <=> L-Histidinal + NADH + H+ (R03012, EC 1.1.1.23). Catalysed by histidinol dehydrogenase: hisD (BcellWH2_01074).
Step 10: L-Histidinal => L-Histidine. L-Histidinal + H2O + NAD+ <=> L-Histidine + NADH + H+ (R01163, EC 1.1.1.23). Catalysed by histidinol dehydrogenase: hisD.

[Tryptophan biosynthesis, chorismate => tryptophan (module M00023, complete in this genome)]
Step 1: Chorismate => Anthranilate. Chorismate + Ammonia <=> Anthranilate + Pyruvate + H2O (R00985, EC 4.1.3.27). Catalysed by anthranilate synthase component I: trpE (BcellWH2_05249); anthranilate synthase component II: pabA (BcellWH2_05248). Alternatively: Chorismate + L-Glutamine <=> Anthranilate + Pyruvate + L-Glutamate (R00986, EC 4.1.3.27). Catalysed by anthranilate synthase component I: trpE; anthranilate synthase component II: pabA.
Step 2: Anthranilate => N-(5-Phospho-D-ribosyl)anthranilate. N-(5-Phospho-D-ribosyl)anthranilate + Diphosphate <=> Anthranilate + 5-Phospho-alpha-D-ribose 1-diphosphate (R01073, EC 2.4.2.18). Catalysed by anthranilate phosphoribosyltransferase: trpD2 (BcellWH2_05247).
Step 3: N-(5-Phospho-D-ribosyl)anthranilate <=> 1-(2-Carboxyphenylamino)-1-deoxy-D-ribulose 5-phosphate (R03509, EC 5.3.1.24). Catalysed by phosphoribosylanthranilate isomerase: trpF (BcellWH2_05245).
Step 4: 1-(2-Carboxyphenylamino)-1-deoxy-D-ribulose 5-phosphate => Indoleglycerol phosphate. 1-(2-Carboxyphenylamino)-1-deoxy-D-ribulose 5-phosphate <=> Indoleglycerol phosphate + CO2 + H2O (R03508, EC 4.1.1.48). Catalysed by indole-3-glycerol phosphate synthase: trpC (BcellWH2_05246).
Step 5: Indoleglycerol phosphate => L-Tryptophan. L-Serine + Indoleglycerol phosphate <=> L-Tryptophan + D-Glyceraldehyde 3-phosphate + H2O (R02722, EC 4.2.1.20). Catalysed by tryptophan synthase alpha chain: trpA (BcellWH2_05244); tryptophan synthase beta chain: trpB_2 (BcellWH2_05250); tryptophan synthase beta chain: trpB_1 (BcellWH2_04678).

[Glycolysis, core module involving three-carbon compounds (module M00002, complete in this genome)]
Step 1: Glycerone phosphate <=> D-Glyceraldehyde 3-phosphate. D-Glyceraldehyde 3-phosphate <=> Glycerone phosphate (R01015, EC 5.3.1.1). Catalysed by triosephosphate isomerase (TIM): tpiA (BcellWH2_01760).
Step 2: D-Glyceraldehyde 3-phosphate <=> 3-Phospho-D-glyceroyl phosphate. D-Glyceraldehyde 3-phosphate + Orthophosphate + NAD+ <=> 3-Phospho-D-glyceroyl phosphate + NADH + H+ (R01061, EC 1.2.1.12). Catalysed by glyceraldehyde 3-phosphate dehydrogenase (phosphorylating): gapA (BcellWH2_04207).
Step 3: 3-Phospho-D-glyceroyl phosphate <=> 3-Phospho-D-glycerate. ATP + 3-Phospho-D-glycerate <=> ADP + 3-Phospho-D-glyceroyl phosphate (R01512, EC 2.7.2.3). Catalysed by phosphoglycerate kinase: pgk (BcellWH2_01275).
Step 4: 3-Phospho-D-glycerate <=> 2-Phospho-D-glycerate. 2-Phospho-D-glycerate <=> 3-Phospho-D-glycerate (R01518, EC 5.4.2.11, 5.4.2.12). Catalysed by 2,3-bisphosphoglycerate-dependent phosphoglycerate mutase: gpmA (BcellWH2_05200); 2,3-bisphosphoglycerate-independent phosphoglycerate mutase: gpmI (BcellWH2_02396); 2,3-bisphosphoglycerate-independent phosphoglycerate mutase: BcellWH2_03609.
Step 5: 2-Phospho-D-glycerate <=> Phosphoenolpyruvate. 2-Phospho-D-glycerate <=> Phosphoenolpyruvate + H2O (R00658, EC 4.2.1.11). Catalysed by enolase 1/2/3: eno_1 (BcellWH2_04357), eno_2 (BcellWH2_04986).
Step 6: Phosphoenolpyruvate => Pyruvate. ATP + Pyruvate <=> ADP + Phosphoenolpyruvate (R00200, EC 2.7.1.40). Catalysed by pyruvate kinase: pyk (BcellWH2_03137).

[Pentose phosphate pathway, non-oxidative phase, fructose-6P => ribose-5P (module M00007, complete in this genome)]
Step 1: D-Fructose 6-phosphate + D-Glyceraldehyde 3-phosphate <=> D-Erythrose 4-phosphate + D-Xylulose 5-phosphate (R01067, EC 2.2.1.1). Catalysed by transketolase: tkt (BcellWH2_00937).
Step 2: D-Erythrose 4-phosphate + D-Fructose 6-phosphate <=> Sedoheptulose 7-phosphate + D-Glyceraldehyde 3-phosphate. Sedoheptulose 7-phosphate + D-Glyceraldehyde 3-phosphate <=> D-Erythrose 4-phosphate + D-Fructose 6-phosphate (R08575, EC 2.2.1.2). Catalysed by transaldolase: tal (BcellWH2_01245).
Step 3: Sedoheptulose 7-phosphate + D-Glyceraldehyde 3-phosphate <=> D-Ribose 5-phosphate + D-Xylulose 5-phosphate (R01641, EC 2.2.1.1). Catalysed by transketolase: tkt.
Step 4: D-Xylulose 5-phosphate <=> D-Ribulose 5-phosphate. D-Ribulose 5-phosphate <=> D-Xylulose 5-phosphate (R01529, EC 5.1.3.1). Catalysed by ribulose-phosphate 3-epimerase: rpe (BcellWH2_01729).
Step 5: D-Ribulose 5-phosphate <=> D-Ribose 5-phosphate. D-Ribose 5-phosphate <=> D-Ribulose 5-phosphate (R01056, EC 5.3.1.6). Catalysed by ribose 5-phosphate isomerase A: rpiA (BcellWH2_00094); ribose 5-phosphate isomerase B: rpiB (BcellWH2_00938).

[Isoleucine biosynthesis, pyruvate => 2-oxobutanoate (module M00535, complete in this genome)]
Step 1: Pyruvate => (R)-2-Methylmalate. Acetyl-CoA + Pyruvate + H2O <=> (R)-2-Methylmalate + CoA (R07399, EC 2.3.3.21). Catalysed by (R)-citramalate synthase: leuA_1 (BcellWH2_01467).
Step 2: (R)-2-Methylmalate => 2-Methylmaleate. (R)-2-Methylmalate <=> 2-Methylmaleate + H2O (R03896, EC 4.2.1.35). Catalysed by 3-isopropylmalate/(R)-2-methylmalate dehydratase large subunit: leuC (BcellWH2_01469); 3-isopropylmalate/(R)-2-methylmalate dehydratase small subunit: leuD1 (BcellWH2_01468).
Step 3: 2-Methylmaleate => D-erythro-3-Methylmalate. 2-Methylmaleate + H2O <=> D-erythro-3-Methylmalate (R03898, EC 4.2.1.35). Catalysed by 3-isopropylmalate/(R)-2-methylmalate dehydratase large subunit: leuC; 3-isopropylmalate/(R)-2-methylmalate dehydratase small subunit: leuD1.
Step 4: D-erythro-3-Methylmalate => 2-Oxobutanoate. 2-Oxobutanoate + CO2 + NADH + H+ <=> D-erythro-3-Methylmalate + NAD+ (R00994, EC 1.1.1.85). Catalysed by 3-isopropylmalate dehydrogenase: leuB (BcellWH2_01466).

[Serine biosynthesis, glycerate-3P => serine (module M00020, complete in this genome)]
Step 1: 3-Phospho-D-glycerate <=> 3-Phosphonooxypyruvate. 3-Phospho-D-glycerate + NAD+ <=> 3-Phosphonooxypyruvate + NADH + H+ (R01513, EC 1.1.1.95). Catalysed by D-3-phosphoglycerate dehydrogenase / 2-oxoglutarate reductase: serA (BcellWH2_00610).
Step 2: 3-Phosphonooxypyruvate <=> O-Phospho-L-serine. O-Phospho-L-serine + 2-Oxoglutarate <=> 3-Phosphonooxypyruvate + L-Glutamate (R04173, EC 2.6.1.52). Catalysed by phosphoserine aminotransferase: serC (BcellWH2_00611).
Step 3: O-Phospho-L-serine => L-Serine. O-Phospho-L-serine + H2O <=> L-Serine + Orthophosphate (R00582, EC 3.1.3.3). Catalysed by phosphoserine phosphatase: serB (BcellWH2_05421).

[Citrate cycle, first carbon oxidation, oxaloacetate => 2-oxoglutarate (module M00010, complete in this genome)]
Step 1: Oxaloacetate + Acetyl-CoA => Citrate. Citrate + CoA <=> Acetyl-CoA + H2O + Oxaloacetate (R00351, EC 2.3.3.1, 2.3.3.5). Catalysed by citrate synthase: gltA (BcellWH2_01543).
Step 2: Citrate => Isocitrate. Citrate <=> cis-Aconitate + H2O (R01325, EC 4.2.1.3). Catalysed by aconitate hydratase: citB (BcellWH2_01545). Then: Isocitrate <=> cis-Aconitate + H2O (R01900, EC 4.2.1.3). Catalysed by aconitate hydratase: citB. Alternatively: Citrate <=> Isocitrate (R01324, EC 4.2.1.3). Catalysed by aconitate hydratase: citB.
Step 3: Isocitrate => 2-Oxoglutarate. Isocitrate + NADP+ <=> Oxalosuccinate + NADPH + H+ (R01899, EC 1.1.1.42). Catalysed by isocitrate dehydrogenase: icd (BcellWH2_01544). Then: Oxalosuccinate <=> 2-Oxoglutarate + CO2 (R00268, EC 1.1.1.42). Catalysed by isocitrate dehydrogenase: icd. Alternatively: Isocitrate + NADP+ <=> 2-Oxoglutarate + CO2 + NADPH + H+ (R00267, EC 1.1.1.42). Catalysed by isocitrate dehydrogenase: icd.

[Proline biosynthesis, glutamate => proline (module M00015, complete in this genome)]
Step 1: L-Glutamate => L-Glutamyl 5-phosphate. ATP + L-Glutamate <=> ADP + L-Glutamyl 5-phosphate (R00239, EC 2.7.2.11). Catalysed by glutamate 5-kinase: proB (BcellWH2_02156).
Step 2: L-Glutamyl 5-phosphate => L-Glutamate 5-semialdehyde. L-Glutamate 5-semialdehyde + Orthophosphate + NADP+ <=> L-Glutamyl 5-phosphate + NADPH + H+ (R03313, EC 1.2.1.41). Catalysed by glutamate-5-semialdehyde dehydrogenase: proA (BcellWH2_02176).
Step 3: L-Glutamate 5-semialdehyde => (S)-1-Pyrroline-5-carboxylate. L-Glutamate 5-semialdehyde <=> (S)-1-Pyrroline-5-carboxylate + H2O (R03314). Non-enzymatic.
Step 4: (S)-1-Pyrroline-5-carboxylate => L-Proline. L-Proline + NADP+ <=> (S)-1-Pyrroline-5-carboxylate + NADPH + H+ (R01251, EC 1.5.1.2). Catalysed by pyrroline-5-carboxylate reductase: proC (BcellWH2_02108).

[Cysteine biosynthesis, serine => cysteine (module M00021, complete in this genome)]
Step 1: L-Serine => O-Acetyl-L-serine. L-Serine + Acetyl-CoA <=> O-Acetyl-L-serine + CoA (R00586, EC 2.3.1.30). Catalysed by serine O-acetyltransferase: cysE (BcellWH2_02948).
Step 2: O-Acetyl-L-serine + Hydrogen sulfide => L-Cysteine. O-Acetyl-L-serine + Hydrogen sulfide <=> L-Cysteine + Acetate (R00897, EC 2.5.1.47). Catalysed by cysteine synthase: cysK1 (BcellWH2_01464), cysK (BcellWH2_02949).

[Methionine biosynthesis, aspartate => homoserine => methionine (module M00017, partly present)]
Step 1: L-Aspartate => 4-Phospho-L-aspartate. Reaction R00480 (lysC_1, lysC_2, thrA), as in step 1 of module M00527.
Step 2: 4-Phospho-L-aspartate => L-Aspartate 4-semialdehyde. Reaction R02291 (asd), as in step 2 of module M00527.
Step 3: L-Aspartate 4-semialdehyde => L-Homoserine. L-Homoserine + NAD+ <=> L-Aspartate 4-semialdehyde + NADH + H+ (R01773, EC 1.1.1.3). Catalysed by bifunctional aspartokinase / homoserine dehydrogenase 1: thrA. Alternatively: L-Homoserine + NADP+ <=> L-Aspartate 4-semialdehyde + NADPH + H+ (R01775, EC 1.1.1.3). Catalysed by bifunctional aspartokinase / homoserine dehydrogenase 1: thrA.
Step 4: L-Homoserine => O-Succinyl-L-homoserine. Succinyl-CoA + L-Homoserine <=> CoA + O-Succinyl-L-homoserine (R01777, EC 2.3.1.46). Catalysed by homoserine O-succinyltransferase/O-acetyltransferase: metA (BcellWH2_03579).
Step 5: O-Succinyl-L-homoserine => L-Cystathionine. Reaction R03260. No gene is listed for this step.
Step 6: From the product of step 3: L-Homoserine => O-Phospho-L-homoserine. Reaction R01771. No gene is listed for this step.
Step 7: O-Phospho-L-homoserine => L-Cystathionine. Reaction R13363. No gene is listed for this step.
Step 8: L-Cystathionine => L-Homocysteine. L-Cystathionine + H2O <=> L-Homocysteine + Ammonia + Pyruvate (R01286, EC 4.4.1.13). Catalysed by cysteine-S-conjugate beta-lyase: patB_1 (BcellWH2_04086), patB_2 (BcellWH2_05006).
Step 9: L-Homocysteine => L-Methionine. 5-Methyltetrahydrofolate + L-Homocysteine <=> Tetrahydrofolate + L-Methionine (R00946, EC 2.1.1.13). Catalysed by 5-methyltetrahydrofolate--homocysteine methyltransferase: metH_2 (BcellWH2_01131).

[Arginine biosynthesis, glutamate => acetylcitrulline => arginine (module M00845, partly present)]
Step 1: L-Glutamate => N-Acetyl-L-glutamate. Reaction R00259. No gene is listed for this step.
Step 2: N-Acetyl-L-glutamate => N-Acetyl-L-glutamate 5-phosphate. ATP + N-Acetyl-L-glutamate <=> ADP + N-Acetyl-L-glutamate 5-phosphate (R02649, EC 2.7.2.8). Catalysed by acetylglutamate kinase: argB (BcellWH2_02444).
Step 3: N-Acetyl-L-glutamate 5-phosphate => N-Acetyl-L-glutamate 5-semialdehyde. N-Acetyl-L-glutamate 5-semialdehyde + Orthophosphate + NADP+ <=> N-Acetyl-L-glutamate 5-phosphate + NADPH + H+ (R03443, EC 1.2.1.38). Catalysed by N-acetyl-gamma-glutamyl-phosphate reductase: argC (BcellWH2_02106).
Step 4: N-Acetyl-L-glutamate 5-semialdehyde => N-Acetylornithine. N-Acetylornithine + 2-Oxoglutarate <=> N-Acetyl-L-glutamate 5-semialdehyde + L-Glutamate (R02283, EC 2.6.1.11). Catalysed by acetylornithine/N-succinyldiaminopimelate aminotransferase: argD (BcellWH2_02107).
Step 5: N-Acetylornithine + Carbamoyl phosphate => N-Acetyl-L-citrulline. Reaction R07245. No gene is listed for this step.
Step 6: N-Acetyl-L-citrulline => L-Citrulline. N-Acetyl-L-citrulline + H2O <=> Acetate + L-Citrulline (R09107, EC 3.5.1.16). Catalysed by acetylornithine deacetylase: argE (BcellWH2_02321).
Step 7: L-Citrulline + L-Aspartate => N-(L-Arginino)succinate. ATP + L-Citrulline + L-Aspartate <=> AMP + Diphosphate + N-(L-Arginino)succinate (R01954, EC 6.3.4.5). Catalysed by argininosuccinate synthase: argG (BcellWH2_02104).
Step 8: N-(L-Arginino)succinate => L-Arginine + Fumarate. N-(L-Arginino)succinate <=> Fumarate + L-Arginine (R01086, EC 4.3.2.1). Catalysed by argininosuccinate lyase: argH (BcellWH2_02142).

[Shikimate pathway, phosphoenolpyruvate + erythrose-4P => chorismate (module M00022, partly present)]
Step 1: Phosphoenolpyruvate + D-Erythrose 4-phosphate => 2-Dehydro-3-deoxy-D-arabino-heptonate 7-phosphate. Reaction R01826. No gene is listed for this step.
Step 2: 2-Dehydro-3-deoxy-D-arabino-heptonate 7-phosphate => 3-Dehydroquinate. 2-Dehydro-3-deoxy-D-arabino-heptonate 7-phosphate <=> 3-Dehydroquinate + Orthophosphate (R03083, EC 4.2.3.4). Catalysed by 3-dehydroquinate synthase: aroB (BcellWH2_03884).
Step 3: 3-Dehydroquinate => 3-Dehydroshikimate. 3-Dehydroquinate <=> 3-Dehydroshikimate + H2O (R03084, EC 4.2.1.10). Catalysed by 3-dehydroquinate dehydratase II: aroQ (BcellWH2_03136).
Step 4: 3-Dehydroshikimate => Shikimate. Reaction R02413. No gene is listed for this step.
Step 5: Shikimate => Shikimate 3-phosphate. ATP + Shikimate <=> ADP + Shikimate 3-phosphate (R02412, EC 2.7.1.71). Catalysed by shikimate kinase: aroK (BcellWH2_02446).
Step 6: Shikimate 3-phosphate => 5-O-(1-Carboxyvinyl)-3-phosphoshikimate. Phosphoenolpyruvate + Shikimate 3-phosphate <=> Orthophosphate + 5-O-(1-Carboxyvinyl)-3-phosphoshikimate (R03460, EC 2.5.1.19). Catalysed by 3-phosphoshikimate 1-carboxyvinyltransferase: aroA (BcellWH2_03862).
Step 7: 5-O-(1-Carboxyvinyl)-3-phosphoshikimate => Chorismate. 5-O-(1-Carboxyvinyl)-3-phosphoshikimate <=> Chorismate + Orthophosphate (R01714, EC 4.2.3.5). Catalysed by chorismate synthase: aroC (BcellWH2_01558).

[Phenylalanine biosynthesis, chorismate => phenylpyruvate => phenylalanine (module M00024, partly present)]
Step 1: Chorismate <=> Prephenate (R01715, EC 5.4.99.5). Catalysed by chorismate mutase: aroF_1 (BcellWH2_01194), aroF_2 (BcellWH2_01755).
Step 2: Prephenate => Phenylpyruvate. Prephenate <=> Phenylpyruvate + H2O + CO2 (R01373, EC 4.2.1.51). Catalysed by prephenate dehydratase: pheA (BcellWH2_01753).
Step 3: Phenylpyruvate => L-Phenylalanine. L-Phenylalanine + 2-Oxoglutarate <=> Phenylpyruvate + L-Glutamate (R00694, EC 2.6.1.1, 2.6.1.9). Catalysed by aspartate aminotransferase: BcellWH2_01946, aspC (BcellWH2_05176); histidinol-phosphate aminotransferase: hisC.

[Formaldehyde assimilation, ribulose monophosphate pathway (module M00345, partly present)]
Step 1: D-Ribulose 5-phosphate + Formaldehyde <=> D-arabino-Hex-3-ulose 6-phosphate. Reaction R05338. No gene is listed for this step.
Step 2: D-arabino-Hex-3-ulose 6-phosphate <=> D-Fructose 6-phosphate. Reaction R05339. No gene is listed for this step.
Step 3: D-Fructose 6-phosphate <=> D-Fructose 1,6-bisphosphate. ATP + D-Fructose 6-phosphate <=> ADP + D-Fructose 1,6-bisphosphate (R00756, EC 2.7.1.11). Catalysed by 6-phosphofructokinase 1: pfkA_1 (BcellWH2_01539); ATP-dependent phosphofructokinase / diphosphate-dependent phosphofructokinase: pfkA_2 (BcellWH2_02479).
Step 4: D-Fructose 1,6-bisphosphate <=> D-Glyceraldehyde 3-phosphate. D-Fructose 1,6-bisphosphate <=> Glycerone phosphate + D-Glyceraldehyde 3-phosphate (R01068, EC 4.1.2.13). Catalysed by fructose-bisphosphate aldolase, class II: fda (BcellWH2_04390); fructose-bisphosphate aldolase, class I: fbaB (BcellWH2_04749).

[Further reactions]
N-Succinyl-2-L-amino-6-oxoheptanedioate => N-Succinyl-LL-2,6-diaminoheptanedioate. N-Succinyl-LL-2,6-diaminoheptanedioate + 2-Oxoglutarate <=> N-Succinyl-2-L-amino-6-oxoheptanedioate + L-Glutamate (R04475, EC 2.6.1.17). Catalysed by acetylornithine/N-succinyldiaminopimelate aminotransferase: argD.
L-2-Amino-6-oxoheptanedioate => meso-2,6-Diaminoheptanedioate. meso-2,6-Diaminoheptanedioate + NADP+ + H2O <=> L-2-Amino-6-oxoheptanedioate + Ammonia + NADPH + H+ (R02755, EC 1.4.1.16). Catalysed by diaminopimelate dehydrogenase: ddh (BcellWH2_01403).
L-Methionine => S-Adenosyl-L-methionine. Orthophosphate + Diphosphate + S-Adenosyl-L-methionine <=> ATP + L-Methionine + H2O (R00177, EC 2.5.1.6). Catalysed by S-adenosylmethionine synthetase: metK (BcellWH2_02892).
S-Adenosyl-L-homocysteine => S-Ribosyl-L-homocysteine. S-Adenosyl-L-homocysteine + H2O <=> S-Ribosyl-L-homocysteine + Adenine (R00194, EC 3.2.2.9). Catalysed by adenosylhomocysteine nucleosidase: mtnN (BcellWH2_04534).
N-Acetylornithine => L-Ornithine. N-Acetylornithine + H2O <=> Acetate + L-Ornithine (R00669, EC 3.5.1.16). Catalysed by acetylornithine deacetylase: argE.
L-Arginine => L-Ornithine + Urea. L-Arginine + H2O <=> L-Ornithine + Urea (R00551, EC 3.5.3.1). Catalysed by arginase: arg (BcellWH2_04767).
O-Phospho-L-homoserine => L-Threonine. O-Phospho-L-homoserine + H2O <=> L-Threonine + Orthophosphate (R01466, EC 4.2.3.1). Catalysed by threonine synthase: thrC (BcellWH2_03610).
3-(4-Hydroxyphenyl)pyruvate => L-Tyrosine. L-Tyrosine + 2-Oxoglutarate <=> 3-(4-Hydroxyphenyl)pyruvate + L-Glutamate (R00734, EC 2.6.1.1, 2.6.1.9). Catalysed by aspartate aminotransferase: BcellWH2_01946, aspC; histidinol-phosphate aminotransferase: hisC.
L-Arogenate => L-Phenylalanine. L-Arogenate <=> L-Phenylalanine + H2O + CO2 (R00691, EC 4.2.1.51). Catalysed by prephenate dehydratase: pheA.
D-Ribose 5-phosphate => 5-Phospho-alpha-D-ribose 1-diphosphate. ATP + D-Ribose 5-phosphate <=> AMP + 5-Phospho-alpha-D-ribose 1-diphosphate (R01049, EC 2.7.6.1). Catalysed by ribose-phosphate pyrophosphokinase: prs (BcellWH2_00049).
Pyruvate => Oxaloacetate. ATP + Pyruvate + HCO3- <=> ADP + Orthophosphate + Oxaloacetate (R00344, EC 6.4.1.1). Catalysed by pyruvate carboxylase subunit B: BcellWH2_00623, cfiA (BcellWH2_01307).
3-Methyl-2-oxobutanoic acid => alpha-Isopropylmalate. alpha-Isopropylmalate + CoA <=> Acetyl-CoA + 3-Methyl-2-oxobutanoic acid + H2O (R01213, EC 2.3.3.13). Catalysed by 2-isopropylmalate synthase: leuA_2 (BcellWH2_01470).
alpha-Isopropylmalate => (2R,3S)-3-Isopropylmalate. (2R,3S)-3-Isopropylmalate <=> alpha-Isopropylmalate (R10170, EC 4.2.1.33). Catalysed by 3-isopropylmalate/(R)-2-methylmalate dehydratase large subunit: leuC; 3-isopropylmalate/(R)-2-methylmalate dehydratase small subunit: leuD1.
(2R,3S)-3-Isopropylmalate => 4-Methyl-2-oxopentanoate. (2R,3S)-3-Isopropylmalate + NAD+ <=> 4-Methyl-2-oxopentanoate + CO2 + NADH + H+ (R10052, EC 1.1.1.85). Catalysed by 3-isopropylmalate dehydrogenase: leuB.
L-Aspartate <=> Oxaloacetate. L-Aspartate + 2-Oxoglutarate <=> Oxaloacetate + L-Glutamate (R00355, EC 2.6.1.1). Catalysed by aspartate aminotransferase: BcellWH2_01946, aspC.
L-Aspartate => L-Alanine. L-Aspartate <=> L-Alanine + CO2 (R00397, EC 4.1.1.12). Catalysed by aspartate 4-decarboxylase: asD (BcellWH2_01068).
L-Aspartate => L-Asparagine. ATP + L-Aspartate + Ammonia <=> AMP + Diphosphate + L-Asparagine (R00483, EC 6.3.1.1). Catalysed by aspartate--ammonia ligase: asnA (BcellWH2_01600).
L-Aspartate => L-Asparagine. ATP + L-Aspartate + L-Glutamine + H2O <=> AMP + Diphosphate + L-Asparagine + L-Glutamate (R00578, EC 6.3.5.4). Catalysed by asparagine synthase (glutamine-hydrolysing): asnB (BcellWH2_05269).
L-Glutamate => L-Glutamine. ATP + L-Glutamate + Ammonia <=> ADP + Orthophosphate + L-Glutamine (R00253, EC 6.3.1.2). Catalysed by glutamine synthetase: glnA_1 (BcellWH2_04349), glnA_2 (BcellWH2_04759), glnA_3 (BcellWH2_05254).
L-Glutamine => L-Glutamate. 2 L-Glutamate + NADP+ <=> L-Glutamine + 2-Oxoglutarate + NADPH + H+ (R00114, EC 1.4.1.13). Catalysed by glutamate synthase (NADPH) large chain: gltB_2 (BcellWH2_05271); glutamate synthase (NADPH) small chain: gltD (BcellWH2_04250), gltB_1 (BcellWH2_05270).
L-Threonine <=> Glycine. L-Threonine <=> Glycine + Acetaldehyde (R00751, EC 4.1.2.48). Catalysed by threonine aldolase: ltaE (BcellWH2_01357).
Glycine <=> L-Serine. 5,10-Methylenetetrahydrofolate + Glycine + H2O <=> Tetrahydrofolate + L-Serine (R00945, EC 2.1.2.1). Catalysed by glycine hydroxymethyltransferase: glyA (BcellWH2_00060).
L-Serine => Pyruvate. L-Serine <=> Pyruvate + Ammonia (R00220, EC 4.3.1.17). Catalysed by L-serine dehydratase: sdaA (BcellWH2_04702).
(S)-1-Pyrroline-5-carboxylate => L-Proline. L-Proline + NAD+ <=> (S)-1-Pyrroline-5-carboxylate + NADH + H+ (R01248, EC 1.5.1.2). Catalysed by pyrroline-5-carboxylate reductase: proC.
O-Phospho-L-serine => L-Cysteine. O-Phospho-L-serine + Hydrogen sulfide <=> L-Cysteine + Orthophosphate (R07274, EC 2.5.1.47). Catalysed by cysteine synthase: cysK1, cysK.
L-Histidinol => L-Histidine. L-Histidinol + 2 NAD+ + H2O <=> L-Histidine + 2 NADH + 2 H+ (R01158, EC 1.1.1.23). Catalysed by histidinol dehydrogenase: hisD.
L-Leucine <=> 4-Methyl-2-oxopentanoate. L-Leucine + 2-Oxoglutarate <=> 4-Methyl-2-oxopentanoate + L-Glutamate (R01090, EC 2.6.1.42). Catalysed by branched-chain amino acid aminotransferase: ilvE.

[Modules complete in this genome]
Lysine biosynthesis, DAP dehydrogenase pathway, aspartate => lysine (M00526)
Lysine biosynthesis, DAP aminotransferase pathway, aspartate => lysine (M00527)
Valine/isoleucine biosynthesis, pyruvate => valine / 2-oxobutanoate => isoleucine (M00019)
Serine biosynthesis, glycerate-3P => serine (M00020)
Cysteine biosynthesis, serine => cysteine (M00021)
Tryptophan biosynthesis, chorismate => tryptophan (M00023)
Histidine biosynthesis, PRPP => histidine (M00026)
Citrate cycle, first carbon oxidation, oxaloacetate => 2-oxoglutarate (M00010)
Glycolysis, core module involving three-carbon compounds (M00002)
PRPP biosynthesis, ribose-5P => PRPP (M00005)
Pentose phosphate pathway, non-oxidative phase, fructose-6P => ribose-5P (M00007)
Proline biosynthesis, glutamate => proline (M00015)
Isoleucine biosynthesis, pyruvate => 2-oxobutanoate (M00535)
Leucine biosynthesis, 2-oxoisovalerate => 2-oxoisocaproate (M00432)
